A KEGG organism pathway
Organism: Pseudomonas putida DLL-E4 (Prokaryotes > Bacteria > other Gammaproteobacteria > Pseudomonas)
The steps and any description are KEGG's general ones. This genome's genes are matched to them by orthology.

[Genes]
* DW66_0484: preprotein translocase subunit SecY [K03076]
* DW66_0450: Preprotein translocase subunit SecE [K03073]
* DW66_0864: preprotein translocase subunit SecD [K03072]
* DW66_0865: preprotein translocase subunit SecF [K03074]
* DW66_0863: preprotein translocase subunit YajC [K03210]
* DW66_0018: inner membrane protein translocase component YidC [K03217]
* DW66_4738: preprotein translocase subunit SecA [K03070; EC 7.4.2.8]
* DW66_5290: preprotein translocase subunit SecB [K03071]
* DW66_1061: signal recognition particle protein [K03106; EC 3.6.5.4]
* DW66_1394: signal recognition particle protein [K03106; EC 3.6.5.4]
* DW66_5348: signal recognition particle-docking protein FtsY [K03110]
* DW66_1033: twin arginine-targeting protein translocase [K03116]
* DW66_1368: twin arginine-targeting protein translocase [K03116]
* DW66_5250: twin arginine translocase protein A [K03116]
* DW66_1032: twin-arginine translocation protein subunit TatB [K03117]
* DW66_1367: twin-arginine translocation protein subunit TatB [K03117]
* DW66_5251: sec-independent translocase [K03117]
* DW66_1031: sec-independent protein translocase, TatC subunit [K03118]
* DW66_1366: sec-independent protein translocase, TatC subunit [K03118]
* DW66_5252: sec-independent protein translocase, TatC subunit [K03118]
* DW66_4607: signal peptidase I [K03100; EC 3.4.21.89]
* DW66_0623: lipoprotein signal peptidase [K03101; EC 3.4.23.36]

This pathway is Protein export - Pseudomonas putida DLL-E4.
KEGG pathway ppud03060
Class: Genetic Information Processing > Folding, sorting and degradation
